Organism: Saccharomyces cerevisiae
Category: Metabolite Pathway / Metabolic

## Summary
The biosynthesis of cardiolipin (CL) begins in the endoplasmic reticulum. Glycerone phosphate interacts with an NADPH resulting in the release of NADP and glycerol 3-phosphate. Glycerol 3-phosphate reacts with glycerol-3-phosphate O-acyltransferase resulting in the release of 1-acyl-sn-glycerol 3-phosphate (lysophosphatidic acid or LysoPA). The resulting compound reacts with an acyl-CoA via lysophosphatidate acyltransferase, resulting in the release of a phosphatidic acid (PA or 1,2-diacyl-sn-glycerol 3-phosphate). Phosphatidic acid is transported to the mitochondrial outer membrane. Once in, it gets transported into the mitochondrial inner membrane. The phosphatidic acid reacts with cytidine triphosphate through a phosphatidate cytidyltransferase resulting in the release of a CDP-diacylglycerol (CDP-DG). The resulting compound reacts with a glycerol 3-phosphate through a CDP-diacylglycerol-glycerol-3-phosphate 3-phosphatidyltransferase resulting in the release of cytidine monophosphate and phosphatidylglycerophosphate (PGP). PGP reacts with phosphatidylglycerophosphatase GEP4 resulting in the release of phosphatidylglycerol (PG). PG reacts with a CDP-DG through a cardiolipin synthase resulting in the release of CL and cytidine monophosphate. Cardiolipin remodelling begins with the removal of an acyl chain to form 1-monolysocardiolipin (1-MLCL) via the lipase Cld1p. This is followed by the enzyme Taz1p transferring an acyl chain from a phospholipid (e.g. phosphatidylcholine) to reform cardiolipin.

## Reactions and transport
1. Hydrogen Ion + Glycerone phosphate + NADPH => NADP + Glycerol 3-phosphate
2. (2E)-Hexadecenoyl-CoA + Glycerol 3-phosphate => Coenzyme A + 1-palmitoylglycerol 3-phosphate; catalysed by Glycerol-3-phosphate O-acyltransferase (GPT2, SCT1)
3. Palmityl-CoA + 1-palmitoylglycerol 3-phosphate => Coenzyme A + PA(14:1(9Z)/18:1(9Z)); catalysed by oleoyl-CoA: lysophosphatidate acyltransferase (LOA1, ALE1, TGL4, SLC1, TGL5)
4. Transport: PA(14:1(9Z)/18:1(9Z)) [Endoplasmic Reticulum] => PA(14:1(9Z)/18:1(9Z)) [Mitochondrial Outer Membrane]; transporter: ERMES COMPLEX (MMM1, MDM12, MDM10, MDM34)
5. Transport: PA(14:1(9Z)/18:1(9Z)) [Mitochondrial Outer Membrane] => PA(14:1(9Z)/18:1(9Z)) [Inner Membrane]; transporter: Ups1/Mdm35p heterodimer (UPS1, MDM35)
6. Cytidine triphosphate + PA(14:1(9Z)/18:1(9Z)) + Hydrogen Ion => CDP-DG(14:1(9Z)/18:1(9Z)) + Pyrophosphate; catalysed by Phosphatidate cytidylyltransferase (CDS1, TAM41); EC 2.7.7.41
7. CDP-DG(14:1(9Z)/18:1(9Z)) + Glycerol 3-phosphate => Cytidine monophosphate + PGP(14:1(9Z)/18:1(9Z)) + Hydrogen Ion; catalysed by CDP-diacylglycerol--glycerol-3-phosphate 3-phosphatidyltransferase (PGS1); EC 2.7.8.5
8. Water + PGP(14:1(9Z)/18:1(9Z)) => PG(14:1(9Z)/18:1(9Z)) + Phosphate; catalysed by Phosphatidylglycerophosphatase GEP4, mitochondrial (GEP4); EC 3.1.3.27
9. CDP-DG(18:1(9Z)/20:0) + PG(14:1(9Z)/18:1(9Z)) => Cytidine monophosphate + CL(14:1(9Z)/18:1(9Z)/18:1(9Z)/20:0) + Hydrogen Ion; catalysed by Cardiolipin synthase (CMP-forming) (CRD1); EC 2.7.8.41
10. CL(14:1(9Z)/18:1(9Z)/18:1(9Z)/20:0) => CL(14:1(9Z)/18:1(9Z)/18:1(9Z)/20:0) (the change is not specified)
11. CL(14:1(9Z)/18:1(9Z)/18:1(9Z)/20:0) => 1-MLCL(0:0/16:0/16:0/16:0); catalysed by lipase Cldp1 (CENPK1137D_3078)
12. 1-MLCL(0:0/16:0/16:0/16:0) => 2-MLCL(16:0/16:0/16:0/0:0)
13. 2-MLCL(16:0/16:0/16:0/0:0) => 2-MLCL(16:0/16:0/16:0/0:0) (the change is not specified)
14. 2-MLCL(16:0/16:0/16:0/0:0) => CL(14:1(9Z)/18:1(9Z)/18:1(9Z)/20:0); catalysed by transacylase Taz1p (CENPK1137D_1833)

## Proteins
Glycerol-3-phosphate O-acyltransferase 2 (GPT2, P36148); Glycerol-3-phosphate O-acyltransferase 1 (SCT1, P32784); acyl-CoA:lyso-phospholipid acyltransferase (ALE1, Q08548); Probable 1-acyl-sn-glycerol-3-phosphate acyltransferase (SLC1, P33333); Lipase 4 (TGL4, P36165); Lysophosphatidic acid:oleoyl-CoA acyltransferase 1 (LOA1, Q06508); Lipase 5 (TGL5, Q12043); CDP-diacylglycerol--glycerol-3-phosphate 3-phosphatidyltransferase (PGS1, P25578); Phosphatidate cytidylyltransferase, mitochondrial (TAM41, P53230); Phosphatidylglycerophosphatase GEP4, mitochondrial (GEP4, P38812); Protein UPS1, mitochondrial (UPS1, Q05776); Mitochondrial distribution and morphology protein 34 (MDM34, P53083); Phosphatidate cytidylyltransferase (CDS1, P38221); Mitochondrial distribution and morphology protein 35 (MDM35, O60200); Maintenance of mitochondrial morphology protein 1 (MMM1, P41800); Mitochondrial distribution and morphology protein 10 (MDM10, P18409); Mitochondrial distribution and morphology protein 12 (MDM12, Q92328); Cardiolipin synthase (CMP-forming) (CRD1, Q07560); lipase Cldp1 (CENPK1137D_3078, N1P9W4); transacylase Taz1p (CENPK1137D_1833, N1NWI7)

## Metabolites
(2E)-Hexadecenoyl-CoA; 1-MLCL(0:0/16:0/16:0/16:0); 1-palmitoylglycerol 3-phosphate; 2-MLCL(16:0/16:0/16:0/0:0); CDP-DG(14:1(9Z)/18:1(9Z)); CDP-DG(18:1(9Z)/20:0); CL(14:1(9Z)/18:1(9Z)/18:1(9Z)/20:0); Coenzyme A; Cytidine monophosphate; Cytidine triphosphate; Glycerol 3-phosphate; Glycerone phosphate; Hydrogen Ion; NADP; NADPH; PA(14:1(9Z)/18:1(9Z)); PG(14:1(9Z)/18:1(9Z)); PGP(14:1(9Z)/18:1(9Z)); Palmityl-CoA; Phosphate; Pyrophosphate; Water

## References
PMID 8196651, PMID 7961476, PMID 15210723, PMID 7476212, PMID 8789261, PMID 9169874, PMID 11544256, PMID 8196765, PMID 24374639, PMID 7608137, PMID 1332308, PMID 8972579, PMID 8203164

Pathway: Cardiolipin Biosynthesis CL(14:1(9Z)/18:1(9Z)/18:1(9Z)/20:0) (SMP0010484, PW011342)